One subsystem of 747.973 (emmamglass/Bacterial_Pathogens_GENRE_Database), a genome-scale metabolic model of Pasteurella multocida: 3 reactions and 2 genes.
The model file names no subsystems; reactions are grouped by the subsystem or pathway that their identifiers have in BiGG, VMH, KEGG or MetaCyc, so a group may be only a fragment of its pathway.

reaction | equation | compartment | EC | gene rule | PMID
3-Hydroxyphenylacetate,NADH:oxygen oxidoreductase (3-hydroxylating) | 3-Hydroxyphenylacetate + NADH + O2 + H+ → Homoprotocatechuate + H2O + NAD | cytosol | 1.14.13.3, 1.14.14.9 | pdag:4362423_01844 | -
4-hydroxyphenylacetate,NADH:oxygen oxidoreductase (3-hydroxylating) | 4-Hydroxyphenylacetate + NADH + O2 + H+ → Homoprotocatechuate + H2O + NAD | cytosol | 1.14.13.3, 1.14.14.9 | pdag:4362423_01844 | -
3,4-Dihydroxyphenylglycolaldehyde Reductase | 3,4-Dihydroxymandelaldehyde + NADH + H+ ⇌ 3,4-Dihydroxyphenylethyleneglycol + NAD | cytosol | 1.1.1.1 | pdag:4362423_01775 | -

Genes: pdag:4362423_01844, pdag:4362423_01775

Subsystem: Tyrosine metabolism